De Novo Triacylglycerol Biosynthesis TG(16:1(9Z)/20:4(8Z,11Z,14Z,17Z)/22:2(13Z,16Z)) (SMP0074485, PW075501)

Organism: Bos taurus
Category: Metabolite Pathway / Metabolic
Propagated by homology from SMP0021599

Description:
A triglyceride (TG, triacylglycerol, TAG, or triacylglyceride) is an ester derived from glycerol and three fatty acids. Triglycerides are the main constituents of body fat in humans and other animals, as well as vegetable fat. They are also present in the blood to enable the bidirectional transference of adipose fat and blood glucose from the liver, and are a major component of human skin oils (Wikipedia). De novo biosynthesis of triglycerides is also known as the phosphatidic acid pathway, and it is mainly associated with the liver and adipose tissue. All membrane-localized enzymes are coloured dark green in the image. First, dihydroxyacetone phosphate (or glycerone phosphate) from glycolysis is used by the cytosolic enzyme glycerol-3-phosphate dehydrogenase [NAD(+)] to synthesize sn-glycerol 3-phosphate. Second, the mitochondrial outer membrane enzyme glycerol-3-phosphate acyltransferase esterifies an acyl-group to the sn-1 position of sn-glycerol 3-phosphate to form 1-acyl-sn-glycerol 3-phosphate (lysophosphatidic acid or LPA). The next three steps are localized to the endoplasmic reticulum membrane. The enzyme 1-acyl-sn-glycerol-3-phosphate acyltransferase converts LPA into phosphatidic acid (1,2-diacyl-sn-glycerol 3-phosphate) by esterifying an acyl-group to the sn-2 position of the glycerol backbone. Next, magnesium-dependent phosphatidate phosphatase catalyzes the conversion of phosphatidic acid into diacylglycerol. Last, the enzyme diacylglycerol O-acyltransferase synthesizes triacylglycerol from diacylglycerol and a fatty acyl-CoA.

Reactions:
1. NADH + Dihydroxyacetone phosphate + Hydrogen Ion => NAD + Glycerol 3-phosphate; catalysed by Glycerol-3-phosphate dehydrogenase [NAD(+)], cytoplasmic (GPD1)
2. Palmitoleyl-CoA + Glycerol 3-phosphate => Coenzyme A + LPA(16:1(9Z)/0:0); catalysed by Dihydroxyacetone phosphate acyltransferase (GNPAT)
3. Transport: LPA(16:1(9Z)/0:0) [Mitochondrial Outer Membrane] => LPA(16:1(9Z)/0:0) [Endoplasmic Reticulum Membrane]
4. LPA(16:1(9Z)/0:0) + Eicosatetraenoyl-CoA => Coenzyme A + PA(16:1(9Z)/20:4(8Z,11Z,14Z,17Z)); catalysed by 1-acyl-sn-glycerol-3-phosphate acyltransferase alpha (AGPAT1)
5. Water + PA(16:1(9Z)/20:4(8Z,11Z,14Z,17Z)) => DG(16:1(9Z)/20:4(8Z,11Z,14Z,17Z)/0:0) + Phosphate; catalysed by Lipin 1 (LPIN1)
6. DG(16:1(9Z)/20:4(8Z,11Z,14Z,17Z)/0:0) + Docosadienoyl-CoA => Coenzyme A + TG(16:1(9Z)/20:4(8Z,11Z,14Z,17Z)/22:2(13Z,16Z)); catalysed by Diacylglycerol O-acyltransferase 1 (DGAT1)

Linked pathways:
Glycolysis via Dihydroxyacetone phosphate

Proteins:
Glycerol-3-phosphate dehydrogenase [NAD(+)], cytoplasmic (GPD1, Q5EA88); Dihydroxyacetone phosphate acyltransferase (GNPAT, A4IF87); Lipin 1 (LPIN1, E1BPE8); Diacylglycerol O-acyltransferase 1 (DGAT1, Q8MK44); 1-acyl-sn-glycerol-3-phosphate acyltransferase alpha (AGPAT1, Q95JH2)

Metabolites:
Coenzyme A; DG(16:1(9Z)/20:4(8Z,11Z,14Z,17Z)/0:0); Dihydroxyacetone phosphate; Docosadienoyl-CoA; Eicosatetraenoyl-CoA; Glycerol 3-phosphate; Hydrogen Ion; LPA(16:1(9Z)/0:0); NAD; NADH; PA(16:1(9Z)/20:4(8Z,11Z,14Z,17Z)); Palmitoleyl-CoA; Phosphate; TG(16:1(9Z)/20:4(8Z,11Z,14Z,17Z)/22:2(13Z,16Z)); Water

References:
PMID 8944226, PMID 16305752, PMID 11860120, PMID 19393038, PMID 11827942, PMID 12077321